SRR9220722.asm1 (Gibbons-Lab/2021_microbiome_course_data): Alternate Carbon and Nitrogen source, D Amino acids Metabolism
Organism: an organism or community that the file does not name
9 reactions and 2 genes.
The model file names no subsystems; reactions are grouped by the subsystem or pathway that their identifiers have in BiGG, VMH, KEGG or MetaCyc, so a group may be only a fragment of its pathway.

1. D Amino acid dehydrogenase  val D (DAAD12)
   FAD + H2O + D Valine + 2 H+ => 3-Methyl-2-oxobutanoate + FADH2 + Ammonium  (cytosol)
   Genes: k141_67_56

2. D Amino acid dehydrogenase  arg D (DAAD2)
   D-Arginine + FAD + H2O => 2-Oxoarginine + FADH2 + Ammonium  (cytosol)
   Genes: k141_67_56

3. D Amino acid dehydrogenase  orn D (DAAD5)
   FAD + H2O + D-Ornithine => 5-Amino-2-oxopentanoate + FADH2 + Ammonium  (cytosol)
   Genes: k141_67_56

4. D Amino acid dehydrogenase  pro D (DAAD7)
   FAD + D-Proline => 1-Pyrroline-2-carboxylate + FADH2  (cytosol)
   Genes: k141_67_56

5. Delta1 piperideine 2 carboxylate reductase (1P2CBXLR)
   1-Pyrroline-2-carboxylate + 2 H+ + NADPH => NADP+ + L-Proline  (cytosol)

6. D Amino acid dehydrogenase  ser D (DAAD8)
   FAD + H2O + D-Serine => FADH2 + Hydroxypyruvate + Ammonium  (cytosol)
   Genes: k141_67_56

7. Cysteine racemase (DLCYSR)
   L-Cysteine <=> D-Cysteine  (cytosol)
   Genes: k141_174_147

8. Methionine racemase (DLMETR)
   L-Methionine <=> D-Methionine  (cytosol)
   Genes: k141_174_147

9. D Amino acid dehydrogenase  D met (DAAD4)
   FAD + H2O + D-Methionine => 2-keto-4-methylthiobutyrate + FADH2 + Ammonium  (cytosol)
   Genes: k141_67_56

Genes: k141_67_56, k141_174_147